Cardiolipin Biosynthesis CL(i-14:0/17:0/17:0/a-17:0) (SMP0237391)

Organism: Homo sapiens
Category: Metabolite Pathway / Metabolic

Reactions among these elements
1. Dihydroxyacetone phosphate + NADH => Glycerol 3-phosphate + NAD; catalyst: Glycerol-3-phosphate dehydrogenase [NAD(+)], cytoplasmic (GPD1)
2. Isotetradecanoyl-CoA + Glycerol 3-phosphate => Coenzyme A + LysoPA(i-14:0/0:0); catalyst: Glycerol-3-phosphate acyltransferase (GPAM)

Proteins
Glycerol-3-phosphate dehydrogenase [NAD(+)], cytoplasmic (GPD1, P21695); 1-Acyl-sn-glycerol-3-phosphate acyltransferase epsilon (AGPAT5, Q9NUQ2); Phosphatidate cytidylyltransferase 2 (CDS2, O95674); CDP-diacylglycerol--glycerol-3-phosphate 3-phosphatidyltransferase, mitochondrial (PGS1, Q32NB8); Phosphatidylglycerophosphatase and protein-tyrosine phosphatase 1 (PTPMT1, Q8WUK0); Cardiolipin synthase (CRLS1, Q9UJA2); Glycerol-3-phosphate acyltransferase

Genes in the diagram
GPAM

Metabolites
Coenzyme A; Cytidine monophosphate; Cytidine triphosphate; Dihydroxyacetone phosphate; Glycerol 3-phosphate; Heptadecanoyl-CoA; Hydrogen Ion; Isotetradecanoyl-CoA; LysoPA(i-14:0/0:0); NAD; NADH; PG(16:0/16:0); Phosphate; Pyrophosphate; Water

Summary
Cardiolipin (CL) is an important component of the inner mitochondrial membrane where it constitutes about 20% of the total lipid composition. It is essential for the optimal function of numerous enzymes that are involved in mitochondrial energy metabolism (Wikipedia). Cardiolipin biosynthesis occurs mainly in the mitochondria, but there also exists an alternative synthesis route for CDP-diacylglycerol that takes place in the endoplasmic reticulum. This second route may supplement this pathway. All membrane-localized enzymes are coloured dark green in the image. First, dihydroxyacetone phosphate (or glycerone phosphate) from glycolysis is used by the cytosolic enzyme glycerol-3-phosphate dehydrogenase [NAD(+)] to synthesize sn-glycerol 3-phosphate. Second, the mitochondrial outer membrane enzyme glycerol-3-phosphate acyltransferase esterifies an acyl-group to the sn-1 position of sn-glycerol 3-phosphate to form 1-acyl-sn-glycerol 3-phosphate (lysophosphatidic acid or LPA). Third, the enzyme 1-acyl-sn-glycerol-3-phosphate acyltransferase converts LPA into phosphatidic acid (PA or 1,2-diacyl-sn-glycerol 3-phosphate) by esterifying an acyl-group to the sn-2 position of the glycerol backbone. PA is then transferred to the inner mitochondrial membrane to continue cardiolipin synthesis. Fourth, magnesium-dependent phosphatidate cytidylyltransferase catalyzes the conversion of PA into CDP-diacylglycerol. Fifth, CDP-diacylglycerol--glycerol-3-phosphate 3-phosphatidyltransferase synthesizes phosphatidylglycerophosphate (PGP). Sixth, phosphatidylglycerophosphatase and protein-tyrosine phosphatase dephosphorylates PGP to form phosphatidylglycerol (PG). Last, cardiolipin synthase catalyzes the synthesis of cardiolipin by transferring a phosphatidyl group from a second CDP-diacylglycerol to PG. It requires a divalent metal cation cofactor.

References
PMID 16678169, PMID 21173190, PMID 22409430, PMID 16460752, PMID 24549054, PMID 7772607, PMID 14702039, PMID 17974005